Taurine and hypotaurine metabolism in Thermoanaerobacterium thermosaccharolyticum M0795
Subsystem of Path2Models BMID000000142258, a genome-scale metabolic model of Thermoanaerobacterium thermosaccharolyticum M0795. It holds 4 reactions and 6 genes.
The model assigns no subsystems; reactions are grouped by the KEGG pathway of their KEGG reaction, so a group may be only a fragment of its pathway. Arrows are two-way because the pipeline did not curate directions.

reaction | equation | compartment | EC | gene rule | PMID
MNXR621_i: L-Alanine:NAD+ oxidoreductase (deaminating) | H2O + L-alanine zwitterion + NAD(+) <-> H(+) + NADH(2-) + NH4(+) + pyruvate | intracellular | 1.4.1.1 | Thethe_01845 | -
MNXR32818_i: L-glutamate:NAD+ oxidoreductase (deaminating) | H2O + NAD(+) + L-glutamate <-> H(+) + NADH(2-) + NH4(+) + 2-oxoglutarate | intracellular | 1.4.1.2, 1.4.1.3, 1.4.1.4 | Thethe_01103 or Thethe_01345 | -
MNXR4502_i: acetyl-CoA:phosphate acetyltransferase | CoA + acetyl phosphate(2-) <-> acetyl-CoA(4-) + phosphate | intracellular | 2.3.1.8 | Thethe_01468 or Thethe_02120 | -
MNXR390_i: ATP:acetate phosphotransferase | acetyl phosphate(2-) + ADP <-> acetate + ATP | intracellular | 2.7.2.1, 2.7.2.15 | Thethe_01467 | -

Genes: Thethe_01845, Thethe_01468, Thethe_02120, Thethe_01467, Thethe_01103, Thethe_01345